# RNA degradation - Klebsiella pneumoniae subsp. pneumoniae KPR0928
KEGG pathway kpq03018
Organism: Klebsiella pneumoniae subsp. pneumoniae KPR0928 (Prokaryotes > Bacteria > Enterobacteria > Klebsiella)
Genes are placed on KEGG's reference pathway by orthology. The organism may not use every step.
Class: Genetic Information Processing > Folding, sorting and degradation

Genes:
KPR0928_20925: RNA pyrophosphohydrolase [K08311; EC 3.6.1.-]
rne (KPR0928_09975): ribonuclease E [K08300; EC 3.1.26.12]
KPR0928_00690: ATP-dependent RNA helicase RhlB [K03732; EC 5.6.2.7]
eno (KPR0928_20395): enolase [K01689; EC 4.2.1.11]
KPR0928_22965: polynucleotide phosphorylase/polyadenylase [K00962; EC 2.7.7.8]
KPR0928_08215: ATP-dependent RNA helicase RhlE [K11927; EC 5.6.2.7]
KPR0928_02200: exoribonuclease R [K12573; EC 3.1.13.1]
KPR0928_22955: DEAD/DEAH box helicase [K05592; EC 5.6.2.7]
KPR0928_00875: ATP-dependent DNA helicase RecQ [K03654; EC 5.6.2.4]
rho (KPR0928_00700): transcription termination factor Rho [K03628]
KPR0928_00235: permease [K00850; EC 2.7.1.11]
KPR0928_00390: 6-phosphofructokinase [K00850; EC 2.7.1.11]
dnaK (KPR0928_03695): molecular chaperone DnaK [K04043]
groEL (KPR0928_01960): molecular chaperone GroEL [K04077; EC 5.6.1.7]
hfq (KPR0928_02160): RNA-binding protein Hfq [K03666]
KPR0928_19040: polyphosphate kinase [K00937; EC 2.7.4.1]
KPR0928_13985: polyphosphate kinase [K22468; EC 2.7.4.34]
pcnB (KPR0928_04365): poly(A) polymerase I [K00970; EC 2.7.7.19]
